A KEGG organism pathway
Organism: Bacillus sp. N1-1 (Prokaryotes > Bacteria > Bacilli > Bacillus)
Genes are placed on KEGG's reference pathway by orthology. The organism may not use every step.
Only part of this genome's gene assignments is listed here.

[Reactions]
- D-Glucose 1-phosphate => dTDP-glucose. dTTP + D-Glucose 1-phosphate <=> Diphosphate + dTDP-glucose (R02328, EC 2.7.7.24). Catalysed by glucose-1-phosphate thymidylyltransferase: GNK04_20980.
- dTDP-glucose => dTDP-4-oxo-6-deoxy-D-glucose. dTDP-glucose <=> dTDP-4-oxo-6-deoxy-D-glucose + H2O (R06513, EC 4.2.1.46). Catalysed by dTDP-glucose 4,6-dehydratase: rfbB (GNK04_20970).

The pathway described above: Acarbose and validamycin biosynthesis - Bacillus sp. N1-1
KEGG pathway bacn00525
Class: Metabolism > Biosynthesis of other secondary metabolites
